output_pathwaytools_ec042 (PaulineGHG/aucomana): flavin biosynthesis III (fungi)
Organism: an organism or community that the file does not name
5 reactions and 5 genes.

1. 3,4-dihydroxy-2-butanone 4-phosphate synthase (DIOHBUTANONEPSYN-RXN)
   D-ribulose 5-phosphate → H+ + formate + 1-deoxy-L-glycero-tetrulose 4-phosphate  (cytosol)
   Genes: EC042_3339

2. GTP cyclohydrolase II (GTP-CYCLOHYDRO-II-RXN)
   3 H2O + GTP → 2 H+ + diphosphate + 2,5-diamino-6-(5-phospho-D-ribosylamino)pyrimidin-4(3H)-one + formate  (cytosol)
   Genes: EC042_1402

3. riboflavin synthase alpha chain (RIBOFLAVIN-SYN-RXN)
   H+ + 2 6,7-dimethyl-8-(1-D-ribityl)lumazine → 5-amino-6-(D-ribitylamino)uracil + riboflavin  (cytosol)
   Genes: (EC042_0450) or (EC042_1831)

4. riboflavin biosynthesis protein [includes: riboflavin kinase; FMN adenylyltransferase] (RIBOFLAVINKIN-RXN)
   riboflavin + ATP → FMN + ADP + H+  (cytosol)
   Genes: EC042_0027

5. riboflavin biosynthesis protein [includes: riboflavin kinase; FMN adenylyltransferase] (FADSYN-RXN)
   FMN + H+ + ATP ⇌ FAD + diphosphate  (cytosol)
   Genes: EC042_0027

Genes: EC042_3339, EC042_0027, EC042_1402, EC042_0450, EC042_1831